# Integrated stress response (ISR) signaling pathway - Ureaplasma parvum serovar 3 ATCC 27815
KEGG pathway upa04156
Organism: Ureaplasma parvum serovar 3 ATCC 27815 (Prokaryotes > Bacteria > Mycoplasmatota > Ureaplasma)
Derived from the reference map by orthology, which does not show that the pathway is active here.
Class: Cellular Processes > Cell growth and death

Genes
  UPA3_0519: tRNA-Met [K14230]
  UPA3_0521: tRNA-Met [K14230]
  UPA3_0522: tRNA-Met [K14230]
  dnaK (UPA3_0355): chaperone protein DnaK [K04043]
